Organism: Bos taurus
Category: Metabolite Pathway / Metabolic
Propagated by homology from SMP0022633

## Summary
A triglyceride (TG, triacylglycerol, TAG, or triacylglyceride) is an ester derived from glycerol and three fatty acids. Triglycerides are the main constituents of body fat in humans and other animals, as well as vegetable fat. They are also present in the blood to enable the bidirectional transference of adipose fat and blood glucose from the liver, and are a major component of human skin oils. (Wikipedia) De novo biosynthesis of triglycerides is also known as the phosphatidic acid pathway, and it is mainly associated with the liver and adipose tissue. All membrane-localized enzymes are coloured dark green in the image. First, dihydroxyacetone phosphate (or glycerone phosphate) from glycolysis is used by the cytosolic enzyme glycerol-3-phosphate dehydrogenase [NAD(+)] to synthesize sn-glycerol 3-phosphate. Second, the mitochondrial outer membrane enzyme glycerol-3-phosphate acyltransferase esterifies an acyl-group to the sn-1 position of sn-glycerol 3-phosphate to form 1-acyl-sn-glycerol 3-phosphate (lysophosphatidic acid or LPA). The next three steps are localized to the endoplasmic reticulum membrane. The enzyme 1-acyl-sn-glycerol-3-phosphate acyltransferase converts LPA into phosphatidic acid (1,2-diacyl-sn-glycerol 3-phosphate) by esterifying an acyl-group to the sn-2 position of the glycerol backbone. Next, magnesium-dependent phosphatidate phosphatase catalyzes the conversion of phosphatidic acid into diacylglycerol. Last, the enzyme diacylglycerol O-acyltransferase synthesizes triacylglycerol from diacylglycerol and a fatty acyl-CoA.

## Proteins
Glycerol-3-phosphate dehydrogenase [NAD(+)], cytoplasmic (GPD1, Q5EA88)

## Metabolites
Coenzyme A; DG(20:1(11Z)/20:0/0:0); Dihydroxyacetone phosphate; Eicosanoyl-CoA; Glycerol 3-phosphate; Gondoyl-CoA; Hydrogen Ion; LysoPA(20:1(11Z)/0:0); NAD; NADH; Nervonoyl-CoA; PA(20:1(11Z)/20:0); Phosphate; TG(20:1(11Z)/20:0/24:1(15Z)); Water

## Reactions among these elements
1. Dihydroxyacetone phosphate + NADH => Glycerol 3-phosphate + NAD; catalysed by Glycerol-3-phosphate dehydrogenase [NAD(+)], cytoplasmic (GPD1)
2. Gondoyl-CoA + Glycerol 3-phosphate => Coenzyme A + LysoPA(20:1(11Z)/0:0); catalysed by Glycerol-3-phosphate acyltransferase (GNPAT)
3. LysoPA(20:1(11Z)/0:0) + Eicosanoyl-CoA => Coenzyme A + PA(20:1(11Z)/20:0); catalysed by 1-Acyl-sn-glycerol-3-phosphate acyltransferase
4. PA(20:1(11Z)/20:0) + Water => DG(20:1(11Z)/20:0/0:0) + Phosphate; catalysed by Phosphatidate phosphatase
5. DG(20:1(11Z)/20:0/0:0) + Nervonoyl-CoA => TG(20:1(11Z)/20:0/24:1(15Z)) + Coenzyme A; catalysed by Diacylglycerol O-acyltransferase

## References
PMID 16305752, PMID 16276094, PMID 11860120, PMID 19393038, PMID 11827942, PMID 12077321

Pathway: De Novo Triacylglycerol Biosynthesis TG(20:1(11Z)/20:0/24:1(15Z)) (SMP0155321)